iEKO11_1354 (pascalaldo/bigg_models_data): Nitrogen metabolism
Organism: an organism or community that the file does not name
15 reactions and 19 genes.
The model file names no subsystems; reactions are grouped by the subsystem or pathway that their identifiers have in BiGG, VMH, KEGG or MetaCyc, so a group may be only a fragment of its pathway.

- Dopamine + H2O + O2 → 3,4-Dihydroxyphenylacetaldehyde + Hydrogen peroxide + Ammonium in the periplasm. 4-(2-Aminoethyl)-1,2-benzenediol:oxygen oxidoreductase(deaminating)(flavin-containing) (EC 1.4.3.21, 1.4.3.4, 1.4.9.2), encoded by EKO11_2427.
- Allantoin + H2O → Allantoate + H+ in the cytosol. allantoinase (EC 3.5.2.5), encoded by EKO11_3335.
- ATP + CO2 + Ammonium ⇌ ADP + Carbamoyl phosphate + 2 H+ in the cytosol. Carbamate kinase (EC 2.7.2.2), encoded by EKO11_3326 or EKO11_3522 or EKO11_0857.
- Cyanate + 3 H+ + Bicarbonate → 2 CO2 + Ammonium in the cytosol. Cyanate aminohydrolase (EC 4.2.1.104), encoded by EKO11_3502.
- H+ + NADH + 2 Nitric oxide → H2O + Nitrous oxide + NAD+ in the cytosol. NADH:flavorubredoxin oxidoreductase (EC 1.7.1.14), encoded by EKO11_1065 and EKO11_1064.
- Nitrate [periplasm] + Ubiquinol-8 [cytosol] → H2O [periplasm] + Nitrite [periplasm] + Ubiquinone-8 [cytosol]. Nitrate reductase (Ubiquinol-8), encoded by (EKO11_1553 and EKO11_1550) and EKO11_1554 and EKO11_1551 and EKO11_1552.
- 2 H+ [periplasm] + Nitrite [periplasm] + 3 Ubiquinol-8 [cytosol] → 2 H2O [periplasm] + Ammonium [periplasm] + 3 Ubiquinone-8 [cytosol]. nitrite Reductase (Ubiquinole-8, periplasm), encoded by EKO11_4250 and EKO11_4249 and EKO11_4248 and EKO11_4247.
- 2 H+ [periplasm] + 3 Menaquinol 8 [cytosol] + Nitrite [periplasm] → 2 H2O [periplasm] + 3 Menaquinone 8 [cytosol] + Ammonium [periplasm]. nitrite Reductase (Menaquinole-8, periplasm), encoded by EKO11_4250 and EKO11_4249 and EKO11_4248 and EKO11_4247.
- Menaquinol 8 [cytosol] + Nitrate [periplasm] → H2O [periplasm] + Menaquinone 8 [cytosol] + Nitrite [periplasm]. Nitrate reductase (Menaquinol-8) (periplasm) (EC 1.7.99.4), encoded by (EKO11_1553 and EKO11_1550) and EKO11_1554.
- NADH + 2 Nitric oxide + 2 O2 → H+ + NAD+ + 2 Nitrate in the cytosol. nitric oxide dioxygenase (EC 1.14.12.17), encoded by EKO11_1181.
- NADPH + 2 Nitric oxide + 2 O2 → H+ + NADP+ + 2 Nitrate in the cytosol. nitric oxide dioxygenase (EC 1.14.12.17), encoded by EKO11_1181.
- Oxalureate + Phosphate → Carbamoyl phosphate + Oxamate in the cytosol. oxamate transcarbamoylase (EC 2.1.3.5), no gene assigned.
- H2O + O2 + Phenethylamine → Hydrogen peroxide + Ammonium + Phenylacetaldehyde in the periplasm. Phenethylamine oxidase (EC 1.4.3.21, 1.4.3.22, 1.4.3.4), encoded by EKO11_2427.
- H2O + O2 + Tyramine → 4-Hydroxyphenylacetaldehyde + Hydrogen peroxide + Ammonium in the periplasm. Tyramine:oxygen oxidoreductase(deaminating)(flavin-containing) (periplasm) (EC 1.4.3.21, 1.4.3.22, 1.4.3.4), encoded by EKO11_2427.
- H2O + 2 H+ + (-)-Ureidoglycolate → CO2 + Glyoxylate + 2 Ammonium in the cytosol. Ureidoglycolate hydrolase (EC 3.5.1.116, 3.5.3.19), encoded by EKO11_3341.

Genes: EKO11_2427, EKO11_3335, EKO11_3326, EKO11_3522, EKO11_0857, EKO11_3502, EKO11_1065, EKO11_1064, EKO11_1553, EKO11_1550, EKO11_1554, EKO11_1551, EKO11_1552, EKO11_1181, EKO11_4250, EKO11_4249, EKO11_4248, EKO11_4247, EKO11_3341